Transport, Outer Membrane Porin in Brevibacterium ravenspurgense 5401308 CCUG 53855
Subsystem of EMBL GEMs Brevibacterium ravenspurgense 5401308 CCUG 53855, a genome-scale metabolic model of Brevibacterium ravenspurgense 5401308 CCUG 53855. It holds 62 reactions and 1 gene.
The model file names no subsystems; reactions are grouped by the subsystem or pathway that their identifiers have in BiGG, VMH, KEGG or MetaCyc, so a group may be only a fragment of its pathway.

1. 3 hydroxyphenylacetic acid transport via diffusion extracellular to periplasm (3hoxpactex)
   3 Hydroxyphenylacetic acid [extracellular space] <=> 3 Hydroxyphenylacetic acid [periplasm]

2. 5-Dehydro-D-gluconate transport via diffusion (extracellular to periplasm) (5DGLCNtex)
   5-Dehydro-D-gluconate [extracellular space] <=> 5-Dehydro-D-gluconate [periplasm]

3. 4-aminobutyrate transport via diffusion (extracellular to periplasm) (ABUTtex)
   4-Aminobutanoate [extracellular space] <=> 4-Aminobutanoate [periplasm]

4. Acetoacetate transport via diffusion (extracellular to periplasm) (ACACtex)
   Acetoacetate [extracellular space] <=> Acetoacetate [periplasm]

5. Acetate transport via diffusion (extracellular to periplasm) (ACtex)
   Acetate [extracellular space] <=> Acetate [periplasm]
   Genes: WP_019175535.1

6. Adenine transport via diffusion (extracellular to periplasm) (ADEtex)
   Adenine [extracellular space] <=> Adenine [periplasm]

7. Alpha-ketoglutarate transport via diffusion (extracellular to periplasm) (AKGtex)
   2-Oxoglutarate [extracellular space] <=> 2-Oxoglutarate [periplasm]

8. D-alanyl-D-alanine (DalaDala) transport via diffusion (extracellular to periplasm) (ALAALAtex)
   D-Alanyl-D-alanine [extracellular space] <=> D-Alanyl-D-alanine [periplasm]

9. Arsenite transport via diffusion (extracellular to periplasm) (ASO3tex)
   Arsenite [extracellular space] <=> Arsenite [periplasm]

10. Butyrate transport via diffusion (extracellular to periplasm) (BUTtex)
   Butyrate (n-C4:0) [extracellular space] <=> Butyrate (n-C4:0) [periplasm]
   Genes: WP_019175535.1

11. Calcium (Ca+2) transport via diffusion (extracellular to periplasm) (CA2tex), EC 3.6.3.8
   Calcium [extracellular space] <=> Calcium [periplasm]
   Genes: WP_019175535.1

12. Cadmium (Cd+2) transport via diffusion (extracellular to periplasm) (CD2tex)
   Cadmium [extracellular space] <=> Cadmium [periplasm]
   Genes: WP_019175535.1

13. Choline transport via diffusion (extracellular to periplasm) (CHLtex)
   Choline [extracellular space] <=> Choline [periplasm]

14. Citrate transport via diffusion (extracellular to periplasm) (CITtex)
   Citrate [extracellular space] <=> Citrate [periplasm]

15. Chloride (Cl-1) transport via diffusion (extracellular to periplasm) (CLtex)
   Chloride [extracellular space] <=> Chloride [periplasm]
   Genes: WP_019175535.1

16. CO2 transport via diffusion (extracellular to periplasm) (CO2tex)
   CO2 [extracellular space] <=> CO2 [periplasm]
   Genes: WP_019175535.1

17. Cobalt (Co+2) transport via diffusion (extracellular to periplasm) (COBALT2tex)
   Co2+ [extracellular space] <=> Co2+ [periplasm]
   Genes: WP_019175535.1

18. Copper (Cu+2) transport via diffusion (extracellular to periplasm) (CU2tex)
   Cu2+ [extracellular space] <=> Cu2+ [periplasm]
   Genes: WP_019175535.1

19. D-Alanine transport via diffusion (extracellular to periplasm) (DALAtex)
   D-Alanine [extracellular space] <=> D-Alanine [periplasm]

20. Decanoate transport via diffusion (extracellular to periplasm) (DCAtex)
   Decanoate (n-C10:0) [extracellular space] <=> Decanoate (n-C10:0) [periplasm]

21. 2-dehydro-3-deoxy-D-gluconate transport via diffusion (extracellular to periplasm) (DDGLCNtex)
   2-Dehydro-3-deoxy-D-gluconate [extracellular space] <=> 2-Dehydro-3-deoxy-D-gluconate [periplasm]

22. D-lactate transport via diffusion (extracellular to periplasm) (D_LACtex)
   D-Lactate [extracellular space] <=> D-Lactate [periplasm]

23. Ethanol transport via diffusion (extracellular to periplasm) (ETOHtex)
   Ethanol [extracellular space] <=> Ethanol [periplasm]
   Genes: WP_019175535.1

24. Iron (II) transport via diffusion (extracellular to periplasm) (FE2tex)
   Fe2+ [extracellular space] <=> Fe2+ [periplasm]
   Genes: WP_019175535.1

25. Iron (III) transport via diffusion (extracellular to periplasm) (FE3tex)
   Fe3+ [extracellular space] <=> Fe3+ [periplasm]
   Genes: WP_019175535.1

26. Formate transport via diffusion (extracellular to periplasm) (FORtex)
   Formate [extracellular space] <=> Formate [periplasm]
   Genes: WP_019175535.1

27. D-glucuronat transport via diffusion (extracellular to periplasm) (GLCURtex)
   D-Glucuronate [extracellular space] <=> D-Glucuronate [periplasm]
   Genes: WP_019175535.1

28. Glycine betaine transport via diffusion (extracellular to periplasm) (GLYBtex)
   Glycine betaine [extracellular space] <=> Glycine betaine [periplasm]

29. Glycerol transport via diffusion (extracellular to periplasm) (GLYCtex)
   Glycerol [extracellular space] <=> Glycerol [periplasm]
   Genes: WP_019175535.1

30. Glutathione transport via diffusion (extracellular to periplasm) (GTHRDtex)
   Reduced glutathione [extracellular space] <=> Reduced glutathione [periplasm]

31. H2O transport via diffusion (extracellular to periplasm) (H2Otex)
   H2O [extracellular space] <=> H2O [periplasm]
   Genes: WP_019175535.1 (can also be spontaneous)

32. Hydrogen transport via diffusion (extracellular to periplasm) (H2tex)
   H2 [extracellular space] <=> H2 [periplasm]
   Genes: WP_019175535.1

33. Mercury (Hg+2) transport via diffusion (extracellular to periplasm) (HG2tex)
   Hg2+ [extracellular space] <=> Hg2+ [periplasm]

34. Proton transport via diffusion (extracellular to periplasm) (Htex)
   H+ [extracellular space] <=> H+ [periplasm]
   Genes: WP_019175535.1

35. Hypoxanthine transport via diffusion (extracellular to periplasm) (HYXNtex)
   Hypoxanthine [extracellular space] <=> Hypoxanthine [periplasm]
   Genes: WP_019175535.1

36. L-idonate transport via diffusion (extracellular to periplasm) (IDONtex)
   L-Idonate [extracellular space] <=> L-Idonate [periplasm]

37. L-isoleucine transport via diffusion (extracellular to periplasm) (ILEtex)
   L-Isoleucine [extracellular space] <=> L-Isoleucine [periplasm]
   Genes: WP_019175535.1

38. Potassium transport via diffusion (extracellular to periplasm) (Ktex)
   Potassium [extracellular space] <=> Potassium [periplasm]
   Genes: WP_019175535.1

39. L-leucine transport via diffusion (extracellular to periplasm) (LEUtex)
   L-Leucine [extracellular space] <=> L-Leucine [periplasm]
   Genes: WP_019175535.1

40. L-lactate transport via diffusion (extracellular to periplasm) (L_LACtex)
   L-Lactate [extracellular space] <=> L-Lactate [periplasm]

41. Methanol transport via diffusion (extracellular to periplasm) (MEOHtex)
   Methanol [extracellular space] <=> Methanol [periplasm]
   Genes: WP_019175535.1

42. Magnesium (Mg+2) transport via diffusion (extracellular to periplasm) (MG2tex)
   Magnesium [extracellular space] <=> Magnesium [periplasm]
   Genes: WP_019175535.1

43. Manganese (Mn+2) transport via diffusion (extracellular to periplasm) (MNtex)
   Mn2+ [extracellular space] <=> Mn2+ [periplasm]
   Genes: WP_019175535.1

44. Sodium transport via diffusion (extracellular to periplasm) (NAtex)
   Sodium [extracellular space] <=> Sodium [periplasm]
   Genes: WP_019175535.1

45. Ammonia transport via diffusion (extracellular to periplasm) (NH4tex)
   Ammonium [extracellular space] <=> Ammonium [periplasm]
   Genes: WP_019175535.1 (can also be spontaneous)

46. Nickel transport via diffusion (extracellular to periplasm) (NI2tex)
   Nickel [extracellular space] <=> Nickel [periplasm]
   Genes: WP_019175535.1

47. Nitrite transport via diffusion (extracellular to periplasm) (NO2tex)
   Nitrite [extracellular space] <=> Nitrite [periplasm]
   Genes: WP_019175535.1

48. Nitrate transport via diffusion (extracellular to periplasm) (NO3tex)
   Nitrate [extracellular space] <=> Nitrate [periplasm]
   Genes: WP_019175535.1

49. Octanoate transport via diffusion (extracellular to periplasm) (OCTAtex)
   Octanoate (n-C8:0) [extracellular space] <=> Octanoate (n-C8:0) [periplasm]

50. Phosphate transport via diffusion (extracellular to periplasm) (PItex)
   Phosphate [extracellular space] <=> Phosphate [periplasm]
   Genes: WP_019175535.1

51. Propionate transport via diffusion (PPAtex)
   Propionate (n-C3:0) [extracellular space] <=> Propionate (n-C3:0) [periplasm]
   Genes: WP_019175535.1

52. Putrescine transport via diffusion (extracellular to periplasm) (PTRCtex)
   Putrescine [extracellular space] <=> Putrescine [periplasm]

53. Pyruvate transport via diffusion (extracellular to periplasm) (PYRtex)
   Pyruvate [extracellular space] <=> Pyruvate [periplasm]
   Genes: WP_019175535.1

54. Ribose transport via diffusion (extracellular to periplasm) (RIBtex)
   D-Ribose [extracellular space] <=> D-Ribose [periplasm]

55. Shikimate transport via diffusion (extracellular to periplasm) (SKMtex)
   Shikimate [extracellular space] <=> Shikimate [periplasm]

56. Sulfate transport via diffusion (extracellular to periplasm) (SO4tex)
   Sulfate [extracellular space] <=> Sulfate [periplasm]
   Genes: WP_019175535.1

57. Succinate transport via diffusion (extracellular to periplasm) (SUCCtex)
   Succinate [extracellular space] <=> Succinate [periplasm]

58. Taurine transport via diffusion (extracellular to periplasm) (TAURtex)
   Taurine [extracellular space] <=> Taurine [periplasm]
   Genes: WP_019175535.1

59. UMP transport via diffusion (extracellular to periplasm) (UMPtex)
   UMP [extracellular space] <=> UMP [periplasm]

60. Uracil transport via diffusion (extracellular to periplasm) (URAtex)
   Uracil [extracellular space] <=> Uracil [periplasm]

61. L-valine transport via diffusion (extracellular to periplasm) (VALtex)
   L-Valine [extracellular space] <=> L-Valine [periplasm]
   Genes: WP_019175535.1

62. Zinc (Zn+2) transport via diffusion (extracellular to periplasm) (Zn2tex)
   Zinc [extracellular space] <=> Zinc [periplasm]
   Genes: WP_019175535.1